One subsystem of AGORA2 Finegoldia magna SY403409CC001050417, a genome-scale metabolic model of Finegoldia magna SY403409CC001050417, version 2.01: 4 reactions and 2 genes.

reaction | equation | compartment | EC | gene rule | PMID
Chloramphenicol Microbiota nitroreduction | Chloramphenicol + H+ + NADPH <=> H2O + NADP+ + Nitrosochloramphenicol | cytosol | - | 866779.4.535.peg | -
Clonazepam Microbiota nitroreduction | Clonazepam + 3 H+ + 3 NADPH <=> 7-Aminoclonazepam + 2 H2O + 3 NADP+ | cytosol | - | 866779.4.535.peg | -
Cytidine Deaminase (Gemcitabine) | Gemcitabine + H2O + H+ => 2,2-Difluorodeoxyuridine + Ammonium | cytosol | - | 866779.4.1080.peg | -
Nitrazepam Microbiota nitroreduction | 3 H+ + 3 NADPH + Nitrazepam, Benzalin, Neozepam <=> 7-Amino Nitrozepam + 2 H2O + 3 NADP+ | cytosol | - | 866779.4.535.peg | -

Subsystem: Drug metabolism